# Metabolic pathways - Scophthalmus maximus (turbot) (part 3 of 13)
KEGG pathway smau01100
Organism: Scophthalmus maximus (turbot) (Eukaryotes > Animals > Fishes > other Teleostei)
Derived from the reference map by orthology, which does not show that the pathway is active here.

## Adenine ribonucleotide degradation, AMP => Urate (module M00958, complete in this genome)
5) Inosine <=> Hypoxanthine. Inosine + Orthophosphate <=> Hypoxanthine + alpha-D-Ribose 1-phosphate (R01863, EC 2.4.2.1). Catalysed by purine-nucleoside phosphorylase: pnp5a (118284948), pnp4b (118285486), pnp4a (118309978), 118310465, pnp6 (118315127); purine-nucleoside/S-methyl-5'-thioadenosine phosphorylase / adenosine deaminase: lacc1.
6) Hypoxanthine <=> Xanthine. Hypoxanthine + NAD+ + H2O <=> Xanthine + NADH + H+ (R01768, EC 1.17.1.4). Catalysed by xanthine dehydrogenase/oxidase: xdh (118312366). Alternatively: Hypoxanthine + Oxygen + H2O <=> Xanthine + Hydrogen peroxide (R01769, EC 1.17.3.2). Catalysed by xanthine dehydrogenase/oxidase: xdh.
7) Xanthine <=> Urate. Xanthine + NAD+ + H2O <=> Urate + NADH + H+ (R02103, EC 1.17.1.4). Catalysed by xanthine dehydrogenase/oxidase: xdh. Alternatively: Xanthine + H2O + Oxygen <=> Urate + Hydrogen peroxide (R02107, EC 1.17.3.2). Catalysed by xanthine dehydrogenase/oxidase: xdh.

## Deoxyribonucleotide biosynthesis, ADP/GDP/CDP/UDP => dATP/dGTP/dCTP/dUTP (module M00053, complete in this genome)
1) ADP <=> dADP. dADP + Thioredoxin disulfide + H2O <=> Thioredoxin + ADP (R02017, EC 1.17.4.1). Catalysed by ribonucleoside-diphosphate reductase subunit M1: 118294455, 118300560; ribonucleoside-diphosphate reductase subunit M2: 118289988, 118289989, rrm2b (118291879).
2) dADP <=> dATP. ATP + dADP <=> ADP + dATP (R01137, EC 2.7.4.6). Catalysed by nucleoside-diphosphate kinase: 118287402, nme3 (118288464), nme4 (118288680), 118289189, nme6 (118289931), nme7 (118317922); adenylate/nucleoside-diphosphate kinase: ak9 (118289744).
3) New starting compound: GDP <=> dGDP. dGDP + Thioredoxin disulfide + H2O <=> GDP + Thioredoxin (R02019, EC 1.17.4.1). Catalysed by ribonucleoside-diphosphate reductase subunit M1: 118294455, 118300560; ribonucleoside-diphosphate reductase subunit M2: 118289988, 118289989, rrm2b.
4) dGDP <=> dGTP. ATP + dGDP <=> ADP + dGTP (R01857, EC 2.7.4.6). Catalysed by nucleoside-diphosphate kinase: 118287402, nme3, nme4, 118289189, nme6, nme7; adenylate/nucleoside-diphosphate kinase: ak9.
5) New starting compound: CDP <=> dCDP. dCDP + Thioredoxin disulfide + H2O <=> Thioredoxin + CDP (R02024, EC 1.17.4.1). Catalysed by ribonucleoside-diphosphate reductase subunit M1: 118294455, 118300560; ribonucleoside-diphosphate reductase subunit M2: 118289988, 118289989, rrm2b.
6) dCDP <=> dCTP. ATP + dCDP <=> ADP + dCTP (R02326, EC 2.7.4.6). Catalysed by nucleoside-diphosphate kinase: 118287402, nme3, nme4, 118289189, nme6, nme7; adenylate/nucleoside-diphosphate kinase: ak9.
7) New starting compound: UDP <=> dUDP. dUDP + Thioredoxin disulfide + H2O <=> Thioredoxin + UDP (R02018, EC 1.17.4.1). Catalysed by ribonucleoside-diphosphate reductase subunit M1: 118294455, 118300560; ribonucleoside-diphosphate reductase subunit M2: 118289988, 118289989, rrm2b.
8) dUDP <=> dUTP. ATP + dUDP <=> ADP + dUTP (R02331, EC 2.7.4.6). Catalysed by nucleoside-diphosphate kinase: 118287402, nme3, nme4, 118289189, nme6, nme7; adenylate/nucleoside-diphosphate kinase: ak9.

## Glucuronate pathway (uronate pathway) (module M00014, complete in this genome)
1) UDP-glucose <=> UDP-glucuronate. UDP-glucose + H2O + 2 NAD+ <=> UDP-glucuronate + 2 NADH + 2 H+ (R00286, EC 1.1.1.22). Catalysed by UDPglucose 6-dehydrogenase: ugdh (118311954).
2) UDP-glucuronate <=> beta-D-Glucuronoside. UDP-glucuronate + ROH <=> UDP + beta-D-Glucuronoside (R01383, EC 2.4.1.17). Catalysed by glucuronosyltransferase: 118287192, ugt5g1 (118300067), ugt5d1 (118301073), 118301854, 118301855, 118301856, 118301857, 118301859, 118302646, 118311775, 118313480, 118315035, 118316306, 118316307, 118320388.
3) beta-D-Glucuronoside <=> D-Glucuronate. H2O + beta-D-Glucuronoside <=> D-Glucuronate + Alcohol (R01478, EC 3.2.1.31). Catalysed by beta-glucuronidase: gusb (118300399); klotho: kl (118300745).
4) D-Glucuronate <=> L-Gulonate. L-Gulonate + NADP+ <=> D-Glucuronate + NADPH + H+ (R01481, EC 1.1.1.2). Catalysed by alcohol dehydrogenase (NADP+): akr1a1a (118313823), akr1a1b (118318866).
5) L-Gulonate <=> 3-Dehydro-L-gulonate. L-Gulonate + NAD+ <=> 3-Dehydro-L-gulonate + NADH + H+ (R02640, EC 1.1.1.45). Catalysed by L-gulonate 3-dehydrogenase: cryl1 (118320424).
6) 3-Dehydro-L-gulonate <=> L-Xylulose. Reaction R01905. No gene is listed for this step.
7) L-Xylulose <=> Xylitol. Xylitol + NADP+ <=> L-Xylulose + NADPH + H+ (R01904, EC 1.1.1.10). Catalysed by L-xylulose reductase: 118286996, 118286997.
8) Xylitol <=> D-Xylulose. Xylitol + NAD+ <=> D-Xylulose + NADH + H+ (R01896, EC 1.1.1.14). Catalysed by L-iditol 2-dehydrogenase: sord (118301957).
9) D-Xylulose <=> D-Xylulose 5-phosphate. ATP + D-Xylulose <=> ADP + D-Xylulose 5-phosphate (R01639, EC 2.7.1.17). Catalysed by xylulokinase: xylb (118290976).

## Heparan sulfate degradation (module M00078, complete in this genome)
1) Heparan sulfate <=> (GlcA)2 (GlcN)1 (GlcNAc)1 (LIdoA)1 (S)4. Heparan sulfate + H2O <=> Heparan sulfate + G13034 (R07811, EC 3.2.1.166, 3.2.1.-). Catalysed by heparanase: hpse (118284843); heparanase 2: hpse2 (118283902).
2) (GlcA)2 (GlcN)1 (GlcNAc)1 (LIdoA)1 (S)4 <=> (GlcA)2 (GlcN)1 (GlcNAc)1 (LIdoA)1 (S)3. G13034 + H2O <=> G13035 + Sulfate (R07812, EC 3.1.6.13). Catalysed by iduronate 2-sulfatase: ids (118319703).
3) (GlcA)2 (GlcN)1 (GlcNAc)1 (LIdoA)1 (S)3 <=> (GlcA)2 (GlcN)1 (GlcNAc)1 (S)3. G13035 + H2O <=> G13036 + L-Iduronic acid (R07813, EC 3.2.1.76). Catalysed by L-iduronidase: idua (118313408).
4) (GlcA)2 (GlcN)1 (GlcNAc)1 (S)3 <=> (GlcA)2 (GlcN)1 (GlcNAc)1 (S)2. G13036 + H2O <=> G13037 + Sulfate (R07814, EC 3.10.1.1). Catalysed by N-sulfoglucosamine sulfohydrolase: sgsh (118312600).
5) (GlcA)2 (GlcN)1 (GlcNAc)1 (S)2 <=> (GlcA)2 (GlcNAc)2 (S)2. Acetyl-CoA + G13037 <=> CoA + G13038 (R07815, EC 2.3.1.78). Catalysed by heparan-alpha-glucosaminide N-acetyltransferase: si:dkey-192p21.6 (118283522), hgsnat (118312342).
6) (GlcA)2 (GlcNAc)2 (S)2 <=> (GlcA)2 (GlcNAc)1 (S)2. G13038 + H2O <=> G13039 + N-Acetyl-D-glucosamine (R07816, EC 3.2.1.50). Catalysed by alpha-N-acetylglucosaminidase: naglu (118287491).
7) (GlcA)2 (GlcNAc)1 (S)2 <=> (GlcA)2 (GlcNAc)1 (S)1. Reaction R07817. No gene is listed for this step.
8) (GlcA)2 (GlcNAc)1 (S)1 <=> (GlcA)1 (GlcNAc)1 (S)1. G13040 + H2O <=> G09660 + D-Glucuronate (R07818, EC 3.2.1.31). Catalysed by beta-glucuronidase: gusb.
9) (GlcA)1 (GlcNAc)1 (S)1 <=> (GlcA)1 (GlcNAc)1. G09660 + H2O <=> G02632 + Sulfate (R07819, EC 3.1.6.14). Catalysed by N-acetylglucosamine-6-sulfatase: gnsa (118292081), gnsb (118300200).

## beta-Oxidation, peroxisome, VLCFA (module M00861, complete in this genome)
1) (6Z,9Z,12Z,15Z,18Z,21Z)-Tetracosahexaenoyl-CoA => (2E,6Z,9Z,12Z,15Z,18Z,21Z)-Tetracosaheptaenoyl-CoA. (6Z,9Z,12Z,15Z,18Z,21Z)-Tetracosahexaenoyl-CoA + Oxygen <=> (2E,6Z,9Z,12Z,15Z,18Z,21Z)-Tetracosaheptaenoyl-CoA + Hydrogen peroxide (R07934, EC 1.3.3.6). Catalysed by acyl-CoA oxidase: acox3, acox1.
2) (2E,6Z,9Z,12Z,15Z,18Z,21Z)-Tetracosaheptaenoyl-CoA => (3R,6Z,9Z,12Z,15Z,18Z,21Z)-3-Hydroxytetracosahexaenoyl-CoA. (3R,6Z,9Z,12Z,15Z,18Z,21Z)-3-Hydroxytetracosahexaenoyl-CoA <=> (2E,6Z,9Z,12Z,15Z,18Z,21Z)-Tetracosaheptaenoyl-CoA + H2O (R07935, EC 4.2.1.119). Catalysed by (3R)-3-hydroxyacyl-CoA dehydrogenase / 3a,7a,12a-trihydroxy-5b-cholest-24-enoyl-CoA hydratase / enoyl-CoA hydratase 2: hsd17b4 (118313339).
3) (3R,6Z,9Z,12Z,15Z,18Z,21Z)-3-Hydroxytetracosahexaenoyl-CoA => (6Z,9Z,12Z,15Z,18Z,21Z)-3-Oxotetracosahexaenoyl-CoA. (3R,6Z,9Z,12Z,15Z,18Z,21Z)-3-Hydroxytetracosahexaenoyl-CoA + NAD+ <=> (6Z,9Z,12Z,15Z,18Z,21Z)-3-Oxotetracosahexaenoyl-CoA + NADH + H+ (R07936, EC 1.1.1.-). Catalysed by (3R)-3-hydroxyacyl-CoA dehydrogenase / 3a,7a,12a-trihydroxy-5b-cholest-24-enoyl-CoA hydratase / enoyl-CoA hydratase 2: hsd17b4.
4) (6Z,9Z,12Z,15Z,18Z,21Z)-3-Oxotetracosahexaenoyl-CoA => (4Z,7Z,10Z,13Z,16Z,19Z)-Docosahexaenoyl-CoA. (4Z,7Z,10Z,13Z,16Z,19Z)-Docosahexaenoyl-CoA + Acetyl-CoA <=> CoA + (6Z,9Z,12Z,15Z,18Z,21Z)-3-Oxotetracosahexaenoyl-CoA (R07937, EC 2.3.1.16, 2.3.1.176). Catalysed by acetyl-CoA acyltransferase 1: acaa1; sterol carrier protein 2: scp2a (118311157).
5) New starting compound: (6Z,9Z,12Z,15Z,18Z)-Tetracosapentaenoyl-CoA => (2E,6Z,9Z,12Z,15Z,18Z)-Tetracosahexaenoyl-CoA. (6Z,9Z,12Z,15Z,18Z)-Tetracosapentaenoyl-CoA + Oxygen <=> (2E,6Z,9Z,12Z,15Z,18Z)-Tetracosahexaenoyl-CoA + Hydrogen peroxide (R07950, EC 1.3.3.6). Catalysed by acyl-CoA oxidase: acox3, acox1.
6) (2E,6Z,9Z,12Z,15Z,18Z)-Tetracosahexaenoyl-CoA => (3R,6Z,9Z,12Z,15Z,18Z)-3-Hydroxytetracosapentaenoyl-CoA. (3R,6Z,9Z,12Z,15Z,18Z)-3-Hydroxytetracosapentaenoyl-CoA <=> (2E,6Z,9Z,12Z,15Z,18Z)-Tetracosahexaenoyl-CoA + H2O (R07951, EC 4.2.1.119). Catalysed by (3R)-3-hydroxyacyl-CoA dehydrogenase / 3a,7a,12a-trihydroxy-5b-cholest-24-enoyl-CoA hydratase / enoyl-CoA hydratase 2: hsd17b4.
7) (3R,6Z,9Z,12Z,15Z,18Z)-3-Hydroxytetracosapentaenoyl-CoA => (6Z,9Z,12Z,15Z,18Z)-3-Oxotetracosapentaenoyl-CoA. (3R,6Z,9Z,12Z,15Z,18Z)-3-Hydroxytetracosapentaenoyl-CoA + NAD+ <=> (6Z,9Z,12Z,15Z,18Z)-3-Oxotetracosapentaenoyl-CoA + NADH + H+ (R07952, EC 1.1.1.-). Catalysed by (3R)-3-hydroxyacyl-CoA dehydrogenase / 3a,7a,12a-trihydroxy-5b-cholest-24-enoyl-CoA hydratase / enoyl-CoA hydratase 2: hsd17b4.
8) (6Z,9Z,12Z,15Z,18Z)-3-Oxotetracosapentaenoyl-CoA => (4Z,7Z,10Z,13Z,16Z)-Docosapentaenoyl-CoA. (4Z,7Z,10Z,13Z,16Z)-Docosapentaenoyl-CoA + Acetyl-CoA <=> CoA + (6Z,9Z,12Z,15Z,18Z)-3-Oxotetracosapentaenoyl-CoA (R07953, EC 2.3.1.16, 2.3.1.176). Catalysed by acetyl-CoA acyltransferase 1: acaa1; sterol carrier protein 2: scp2a.

## Heme biosynthesis, animals and fungi, glycine => heme (module M00868, complete in this genome)
1) Glycine <=> 5-Aminolevulinate. Succinyl-CoA + Glycine <=> 5-Aminolevulinate + CoA + CO2 (R00830, EC 2.3.1.37). Catalysed by 5-aminolevulinate synthase: alas1 (118309647), 118316584, alas2 (118316961).
2) 5-Aminolevulinate <=> Porphobilinogen. 2 5-Aminolevulinate <=> Porphobilinogen + 2 H2O (R00036, EC 4.2.1.24). Catalysed by porphobilinogen synthase: alad (118285589).
3) Porphobilinogen <=> Hydroxymethylbilane. 4 Porphobilinogen + H2O <=> Hydroxymethylbilane + 4 Ammonia (R00084, EC 2.5.1.61). Catalysed by hydroxymethylbilane synthase: 118299546.
4) Hydroxymethylbilane <=> Uroporphyrinogen III. Hydroxymethylbilane <=> Uroporphyrinogen III + H2O (R03165, EC 4.2.1.75). Catalysed by uroporphyrinogen-III synthase: uros (118287714).
5) Uroporphyrinogen III <=> Coproporphyrinogen III. Uroporphyrinogen III <=> Coproporphyrinogen III + 4 CO2 (R03197, EC 4.1.1.37). Catalysed by uroporphyrinogen decarboxylase: urod (118310755).
6) Coproporphyrinogen III <=> Protoporphyrinogen IX. Coproporphyrinogen III + Oxygen <=> Protoporphyrinogen IX + 2 CO2 + 2 H2O (R03220, EC 1.3.3.3). Catalysed by coproporphyrinogen III oxidase: cpox (118317712).
7) Protoporphyrinogen IX <=> Protoporphyrin. Protoporphyrinogen IX + 3 Oxygen <=> Protoporphyrin + 3 Hydrogen peroxide (R03222, EC 1.3.3.4). Catalysed by protoporphyrinogen/coproporphyrinogen III oxidase: ppox (118302470).
8) Protoporphyrin <=> Heme. Protoporphyrin + Fe2+ <=> Heme + 2 H+ (R00310, EC 4.98.1.1). Catalysed by protoporphyrin/coproporphyrin ferrochelatase: fech (118284523).

## NAD biosynthesis, tryptophan => quinolinate => NAD (module M00912, complete in this genome)
1) L-Tryptophan <=> L-Formylkynurenine. L-Tryptophan + Oxygen <=> L-Formylkynurenine (R00678, EC 1.13.11.11, 1.13.11.52). Catalysed by tryptophan 2,3-dioxygenase: tdo2a (118319907); indoleamine 2,3-dioxygenase: 118284113, ido1 (118314580).
2) L-Formylkynurenine <=> L-Kynurenine. L-Formylkynurenine + H2O <=> Formate + L-Kynurenine (R01959, EC 3.5.1.9). Catalysed by arylformamidase: afmid (118313149).
3) L-Kynurenine <=> 3-Hydroxy-L-kynurenine. L-Kynurenine + Oxygen + NADPH + H+ <=> 3-Hydroxy-L-kynurenine + NADP+ + H2O (R01960, EC 1.14.13.9). Catalysed by kynurenine 3-monooxygenase: 118284117.
4) 3-Hydroxy-L-kynurenine <=> 3-Hydroxyanthranilate. 3-Hydroxy-L-kynurenine + H2O <=> 3-Hydroxyanthranilate + L-Alanine (R02668, EC 3.7.1.3). Catalysed by kynureninase: kynu (118288077).
5) 3-Hydroxyanthranilate <=> 2-Amino-3-carboxymuconate semialdehyde. 3-Hydroxyanthranilate + Oxygen <=> 2-Amino-3-carboxymuconate semialdehyde (R02665, EC 1.13.11.6). Catalysed by 3-hydroxyanthranilate 3,4-dioxygenase: haao (118283675).
6) 2-Amino-3-carboxymuconate semialdehyde <=> Quinolinate. Quinolinate + H2O <=> 2-Amino-3-carboxymuconate semialdehyde (R04293). Non-enzymatic.
7) Quinolinate <=> Nicotinate D-ribonucleotide. Nicotinate D-ribonucleotide + Diphosphate + CO2 <=> Quinolinate + 5-Phospho-alpha-D-ribose 1-diphosphate (R03348, EC 2.4.2.19). Catalysed by nicotinate-nucleotide pyrophosphorylase (carboxylating): 118313268.
8) Nicotinate D-ribonucleotide <=> Deamino-NAD+. ATP + Nicotinate D-ribonucleotide <=> Diphosphate + Deamino-NAD+ (R03005, EC 2.7.7.1, 2.7.7.18). Catalysed by nicotinamide mononucleotide adenylyltransferase: nmnat2 (118310328), 118310439, nmnat1 (118316352).
9) Deamino-NAD+ <=> NAD+. ATP + Deamino-NAD+ + L-Glutamine + H2O <=> AMP + Diphosphate + NAD+ + L-Glutamate (R00257, EC 6.3.5.1). Catalysed by NAD+ synthase (glutamine-hydrolysing): nadsyn1 (118302190).

## Ubiquinone biosynthesis, eukaryotes, 4-hydroxybenzoate + polyprenyl-PP => ubiquinone (module M00128, complete in this genome)
1) 4-Hydroxybenzoate + all-trans-Polyprenyl diphosphate <=> 4-Hydroxy-3-polyprenylbenzoate. all-trans-Polyprenyl diphosphate + 4-Hydroxybenzoate <=> 4-Hydroxy-3-polyprenylbenzoate + Diphosphate (R05000, EC 2.5.1.39). Catalysed by 4-hydroxybenzoate polyprenyltransferase: coq2 (118314349).
2) 4-Hydroxy-3-polyprenylbenzoate <=> 3,4-Dihydroxy-5-polyprenylbenzoate. 4-Hydroxy-3-polyprenylbenzoate + 2 Reduced [2Fe-2S] ferredoxin + Oxygen + 2 H+ <=> 3,4-Dihydroxy-5-polyprenylbenzoate + 2 Oxidized [2Fe-2S] ferredoxin + H2O (R08770, EC 1.14.15.45). Catalysed by 4-hydroxy-3-polyprenylbenzoate 5-hydroxylase / 2-methoxy-6-polyprenylphenol 4-hydroxylase: coq6 (118285872).
3) 3,4-Dihydroxy-5-polyprenylbenzoate <=> 3-Methoxy-4-hydroxy-5-polyprenylbenzoate. 3,4-Dihydroxy-5-polyprenylbenzoate + S-Adenosyl-L-methionine <=> 3-Methoxy-4-hydroxy-5-polyprenylbenzoate + S-Adenosyl-L-homocysteine (R08771, EC 2.1.1.114). Catalysed by polyprenyldihydroxybenzoate methyltransferase / 3-demethylubiquinol 3-O-methyltransferase: coq3 (118300392).
4) 3-Methoxy-4-hydroxy-5-polyprenylbenzoate <=> 2-Polyprenyl-6-methoxyphenol. 3-Methoxy-4-hydroxy-5-polyprenylbenzoate <=> 2-Polyprenyl-6-methoxyphenol + CO2 (R08772, EC 4.1.1.130). Catalysed by 4-hydroxy-3-methoxy-5-polyprenylbenzoate decarboxylase: coq4 (118285231).
5) 2-Polyprenyl-6-methoxyphenol <=> 2-Methoxy-6-all-trans-polyprenyl-1,4-benzoquinol. 2-Polyprenyl-6-methoxyphenol + 2 Reduced [2Fe-2S] ferredoxin + Oxygen + 2 H+ <=> 2-Methoxy-6-all-trans-polyprenyl-1,4-benzoquinol + 2 Oxidized [2Fe-2S] ferredoxin + H2O (R13426, EC 1.14.15.46). Catalysed by 4-hydroxy-3-polyprenylbenzoate 5-hydroxylase / 2-methoxy-6-polyprenylphenol 4-hydroxylase: coq6.
6) 2-Methoxy-6-all-trans-polyprenyl-1,4-benzoquinol <=> 5-Methoxy-2-methyl-3-(all-trans-polyprenyl)benzene-1,4-diol. S-Adenosyl-L-methionine + 2-Methoxy-6-all-trans-polyprenyl-1,4-benzoquinol <=> S-Adenosyl-L-homocysteine + 5-Methoxy-2-methyl-3-(all-trans-polyprenyl)benzene-1,4-diol (R09737, EC 2.1.1.201). Catalysed by 2-methoxy-6-polyprenyl-1,4-benzoquinol methylase: coq5 (118314512).
7) 5-Methoxy-2-methyl-3-(all-trans-polyprenyl)benzene-1,4-diol => 2-Polyprenyl-3-methyl-6-methoxy-1,4-benzoquinone. Reaction R13456. No gene is listed for this step.
8) 2-Polyprenyl-3-methyl-6-methoxy-1,4-benzoquinone <=> 2-Polyprenyl-3-methyl-5-hydroxy-6-methoxy-1,4-benzoquinone. 2-Polyprenyl-3-methyl-6-methoxy-1,4-benzoquinone + NADH + Oxygen <=> 2-Polyprenyl-3-methyl-5-hydroxy-6-methoxy-1,4-benzoquinone + NAD+ + H2O (R13408, EC 1.14.13.253). Catalysed by 3-demethoxyubiquinone 3-hydroxylase (NADH): coq7 (118313019).
9) 2-Polyprenyl-3-methyl-5-hydroxy-6-methoxy-1,4-benzoquinone <=> Ubiquinone. 2-Polyprenyl-3-methyl-5-hydroxy-6-methoxy-1,4-benzoquinone + S-Adenosyl-L-methionine <=> Ubiquinone + S-Adenosyl-L-homocysteine (R08781, EC 2.1.1.64). Catalysed by polyprenyldihydroxybenzoate methyltransferase / 3-demethylubiquinol 3-O-methyltransferase: coq3.

## Tryptophan metabolism, tryptophan => kynurenine => 2-aminomuconate (module M00038, complete in this genome)
1) L-Tryptophan <=> L-Formylkynurenine. Reaction R00678 (tdo2a, 118284113, ido1), as in step 1 of module M00912.
2) L-Formylkynurenine <=> L-Kynurenine. Reaction R01959 (afmid), as in step 2 of module M00912.
3) L-Kynurenine <=> 3-Hydroxy-L-kynurenine. Reaction R01960 (118284117), as in step 3 of module M00912.
4) 3-Hydroxy-L-kynurenine <=> 3-Hydroxyanthranilate. Reaction R02668 (kynu), as in step 4 of module M00912.
5) 3-Hydroxyanthranilate <=> 2-Amino-3-carboxymuconate semialdehyde. Reaction R02665 (haao), as in step 5 of module M00912.
6) 2-Amino-3-carboxymuconate semialdehyde <=> 2-Aminomuconate semialdehyde. 2-Amino-3-carboxymuconate semialdehyde <=> 2-Aminomuconate semialdehyde + CO2 (R04323, EC 4.1.1.45). Catalysed by aminocarboxymuconate-semialdehyde decarboxylase: acmsd (118320421).
7) 2-Aminomuconate semialdehyde <=> 2-Aminomuconate. 2-Aminomuconate semialdehyde + NAD+ + H2O <=> 2-Aminomuconate + H+ + NADH (R03889, EC 1.2.1.32). Catalysed by aminomuconate-semialdehyde dehydrogenase: aldh8a1 (118290043).

## C5 isoprenoid biosynthesis, mevalonate pathway (module M00095, complete in this genome)
1) Acetyl-CoA <=> Acetoacetyl-CoA. Reaction R00238 (acat2, 118300893, 124849333, acaa2, hadhb, acaa1), as in step 28 of module M00087.
2) Acetoacetyl-CoA + Acetyl-CoA <=> (S)-3-Hydroxy-3-methylglutaryl-CoA. (S)-3-Hydroxy-3-methylglutaryl-CoA + CoA <=> Acetyl-CoA + H2O + Acetoacetyl-CoA (R01978, EC 2.3.3.10). Catalysed by hydroxymethylglutaryl-CoA synthase: hmgcs1 (118285129).
3) (S)-3-Hydroxy-3-methylglutaryl-CoA <=> (R)-Mevalonate. (R)-Mevalonate + CoA + 2 NADP+ <=> (S)-3-Hydroxy-3-methylglutaryl-CoA + 2 NADPH + 2 H+ (R02082, EC 1.1.1.34). Catalysed by hydroxymethylglutaryl-CoA reductase (NADPH): 118300401, hmgcra (118314132).
4) (R)-Mevalonate <=> (R)-5-Phosphomevalonate. ATP + (R)-Mevalonate <=> ADP + (R)-5-Phosphomevalonate (R02245, EC 2.7.1.36). Catalysed by mevalonate kinase: mvk (118313602).
5) (R)-5-Phosphomevalonate <=> (R)-5-Diphosphomevalonate. ATP + (R)-5-Phosphomevalonate <=> ADP + (R)-5-Diphosphomevalonate (R03245, EC 2.7.4.2). Catalysed by phosphomevalonate kinase: pmvk (118284562).
6) (R)-5-Diphosphomevalonate <=> Isopentenyl diphosphate. ATP + (R)-5-Diphosphomevalonate <=> ADP + Orthophosphate + Isopentenyl diphosphate + CO2 (R01121, EC 4.1.1.33). Catalysed by diphosphomevalonate decarboxylase: mvda (118302783).
7) Isopentenyl diphosphate <=> Dimethylallyl diphosphate (R01123, EC 5.3.3.2). Catalysed by isopentenyl-diphosphate Delta-isomerase: idi1 (118291321).

## Purine degradation, xanthine => urea (module M00546, complete in this genome)
1) Xanthine <=> Urate. Reaction R02103 (xdh), as in step 7 of module M00958. Alternatively: Reaction R02107 (xdh), as in step 7 of module M00958.
2) Urate <=> 5-Hydroxyisourate. Urate + Oxygen + H2O <=> 5-Hydroxyisourate + Hydrogen peroxide (R02106, EC 1.7.3.3). Catalysed by urate oxidase: uox (118318253).
3) 5-Hydroxyisourate <=> 5-Hydroxy-2-oxo-4-ureido-2,5-dihydro-1H-imidazole-5-carboxylate. 5-Hydroxyisourate + H2O <=> 5-Hydroxy-2-oxo-4-ureido-2,5-dihydro-1H-imidazole-5-carboxylate (R06601, EC 3.5.2.17). Catalysed by 5-hydroxyisourate hydrolase: uraha (118302374), urahb (118315043).
4) 5-Hydroxy-2-oxo-4-ureido-2,5-dihydro-1H-imidazole-5-carboxylate <=> (S)-Allantoin. 5-Hydroxy-2-oxo-4-ureido-2,5-dihydro-1H-imidazole-5-carboxylate <=> (S)-Allantoin + CO2 (R06604, EC 4.1.1.97). Catalysed by 2-oxo-4-hydroxy-4-carboxy-5-ureidoimidazoline decarboxylase: 118291475, 118291515.
5) (S)-Allantoin <=> Allantoate. (S)-Allantoin + H2O <=> Allantoate (R02425, EC 3.5.2.5). Catalysed by allantoinase: zgc:103559 (118318119).
6) Allantoate <=> Urea. Allantoate + H2O <=> (S)-Ureidoglycolate + Urea (R02422, EC 3.5.3.4). Catalysed by allantoicase: allc (118289986).

## Steroid hormone biosynthesis, cholesterol => pregnenolone => progesterone (module M00107, complete in this genome)
1) Cholesterol <=> 20alpha-Hydroxycholesterol. Cholesterol + Oxygen + 2 H+ + 2 Reduced adrenal ferredoxin <=> 20alpha-Hydroxycholesterol + H2O + 2 Oxidized adrenal ferredoxin (R01454, EC 1.14.15.6). Catalysed by cholesterol monooxygenase (side-chain-cleaving): 118315031.
2) 20alpha-Hydroxycholesterol <=> 20alpha,22beta-Dihydroxycholesterol. 20alpha-Hydroxycholesterol + Oxygen + 2 Reduced adrenal ferredoxin + 2 H+ <=> 20alpha,22beta-Dihydroxycholesterol + H2O + 2 Oxidized adrenal ferredoxin (R04854, EC 1.14.15.6). Catalysed by cholesterol monooxygenase (side-chain-cleaving): 118315031.
3) From the substrate of step 1: Cholesterol <=> 22(R)-Hydroxycholesterol. Cholesterol + Oxygen + 2 Reduced adrenal ferredoxin + 2 H+ <=> 22(R)-Hydroxycholesterol + H2O + 2 Oxidized adrenal ferredoxin (R02723, EC 1.14.15.6). Catalysed by cholesterol monooxygenase (side-chain-cleaving): 118315031.
4) 22(R)-Hydroxycholesterol <=> 20alpha,22beta-Dihydroxycholesterol. 22(R)-Hydroxycholesterol + Oxygen + 2 Reduced adrenal ferredoxin + 2 H+ <=> 20alpha,22beta-Dihydroxycholesterol + H2O + 2 Oxidized adrenal ferredoxin (R04855, EC 1.14.15.6). Catalysed by cholesterol monooxygenase (side-chain-cleaving): 118315031.
5) 20alpha,22beta-Dihydroxycholesterol <=> Pregnenolone. 20alpha,22beta-Dihydroxycholesterol + Oxygen + 2 Reduced adrenal ferredoxin + 2 H+ <=> 4-Methylpentanal + Pregnenolone + 2 H2O + 2 Oxidized adrenal ferredoxin (R03933, EC 1.14.15.6). Catalysed by cholesterol monooxygenase (side-chain-cleaving): 118315031.
6) Pregnenolone <=> Progesterone. Pregnenolone + NAD+ <=> Progesterone + NADH + H+ (R02216, EC 1.1.1.145, 5.3.3.1). Catalysed by 3beta-hydroxy-Delta5-steroid dehydrogenase / steroid Delta-isomerase: hsd3b1 (118283187).

## C19/C18-Steroid hormone biosynthesis, pregnenolone => androstenedione => estrone (module M00110, complete in this genome)
1) Pregnenolone <=> 17alpha-Hydroxypregnenolone. Pregnenolone + [Reduced NADPH---hemoprotein reductase] + Oxygen <=> 17alpha-Hydroxypregnenolone + [Oxidized NADPH---hemoprotein reductase] + H2O (R03783, EC 1.14.14.19). Catalysed by steroid 17alpha-monooxygenase / 17alpha-hydroxyprogesterone deacetylase: cyp17a1 (118283790), 118320091.
2) 17alpha-Hydroxypregnenolone <=> Dehydroepiandrosterone. 17alpha-Hydroxypregnenolone + [Reduced NADPH---hemoprotein reductase] + Oxygen <=> Dehydroepiandrosterone + Acetate + [Oxidized NADPH---hemoprotein reductase] + H2O (R08517, EC 1.14.14.32). Catalysed by steroid 17alpha-monooxygenase / 17alpha-hydroxyprogesterone deacetylase: cyp17a1, 118320091.
3) Dehydroepiandrosterone <=> Androstenedione. Dehydroepiandrosterone + NAD+ <=> Androstenedione + NADH + H+ (R01837, EC 1.1.1.145, 5.3.3.1). Catalysed by 3beta-hydroxy-Delta5-steroid dehydrogenase / steroid Delta-isomerase: hsd3b1.
4) Androstenedione <=> 19-Hydroxyandrost-4-ene-3,17-dione. Androstenedione + [Reduced NADPH---hemoprotein reductase] + Oxygen <=> 19-Hydroxyandrost-4-ene-3,17-dione + [Oxidized NADPH---hemoprotein reductase] + H2O (R01840, EC 1.14.14.14). Catalysed by aromatase: cyp19a1a (118301847), cyp19a1b (118315259).
5) 19-Hydroxyandrost-4-ene-3,17-dione <=> 19-Oxoandrost-4-ene-3,17-dione. 19-Hydroxyandrost-4-ene-3,17-dione + [Reduced NADPH---hemoprotein reductase] + Oxygen <=> 19-Oxoandrost-4-ene-3,17-dione + [Oxidized NADPH---hemoprotein reductase] + 2 H2O (R04759, EC 1.14.14.14). Catalysed by aromatase: cyp19a1a, cyp19a1b.
6) 19-Oxoandrost-4-ene-3,17-dione <=> Estrone. 19-Oxoandrost-4-ene-3,17-dione + Oxygen + [Reduced NADPH---hemoprotein reductase] <=> Estrone + Formate + [Oxidized NADPH---hemoprotein reductase] + H2O (R02351, EC 1.14.14.14). Catalysed by aromatase: cyp19a1a, cyp19a1b.

## Pyrimidine degradation, uracil => beta-alanine, thymine => 3-aminoisobutanoate (module M00046, complete in this genome)
1) Uracil <=> 5,6-Dihydrouracil. 5,6-Dihydrouracil + NADP+ <=> Uracil + NADPH + H+ (R00978, EC 1.3.1.2). Catalysed by dihydropyrimidine dehydrogenase (NADP+): dpydb (118311172).
2) 5,6-Dihydrouracil <=> 3-Ureidopropionate. 5,6-Dihydrouracil + H2O <=> 3-Ureidopropionate (R02269, EC 3.5.2.2). Catalysed by dihydropyrimidinase: dpys (118283768).
3) 3-Ureidopropionate <=> beta-Alanine. 3-Ureidopropionate + H2O <=> beta-Alanine + CO2 + Ammonia (R00905, EC 3.5.1.6). Catalysed by beta-ureidopropionase: upb1 (118314413).
4) New starting compound: Thymine <=> (R)-5,6-Dihydrothymine. (R)-5,6-Dihydrothymine + NADP+ <=> Thymine + NADPH + H+ (R01415, EC 1.3.1.2). Catalysed by dihydropyrimidine dehydrogenase (NADP+): dpydb.
5) (R)-5,6-Dihydrothymine <=> (R)-3-Ureidoisobutyrate. (R)-5,6-Dihydrothymine + H2O <=> (R)-3-Ureidoisobutyrate (R03055, EC 3.5.2.2). Catalysed by dihydropyrimidinase: dpys.
6) (R)-3-Ureidoisobutyrate <=> (R)-3-Amino-2-methylpropanoate. (R)-3-Ureidoisobutyrate + H2O <=> (R)-3-Amino-2-methylpropanoate + CO2 + Ammonia (R04666, EC 3.5.1.6). Catalysed by beta-ureidopropionase: upb1.

## Tyrosine degradation, tyrosine => homogentisate (module M00044, complete in this genome)
1) L-Tyrosine <=> 3-(4-Hydroxyphenyl)pyruvate. L-Tyrosine + 2-Oxoglutarate <=> 3-(4-Hydroxyphenyl)pyruvate + L-Glutamate (R00734, EC 2.6.1.1, 2.6.1.5). Catalysed by tyrosine aminotransferase: tat; aspartate aminotransferase, cytoplasmic: got1 (118284008), 118312876, got1l1 (118314317); aspartate aminotransferase, mitochondrial: 118301809. Alternatively: L-Tyrosine + H2O + Oxygen <=> 3-(4-Hydroxyphenyl)pyruvate + Ammonia + Hydrogen peroxide (R00729, EC 1.4.3.2). Catalysed by L-amino-acid oxidase: 118284255, il4i1 (118298989), 118316658, 118316660.
2) 3-(4-Hydroxyphenyl)pyruvate <=> Homogentisate. 3-(4-Hydroxyphenyl)pyruvate + Oxygen <=> Homogentisate + CO2 (R02521, EC 1.13.11.27). Catalysed by 4-hydroxyphenylpyruvate dioxygenase: hpda (118300541), hpdb (118314511).
3) Homogentisate <=> 4-Maleylacetoacetate. Homogentisate + Oxygen <=> 4-Maleylacetoacetate (R02519, EC 1.13.11.5). Catalysed by homogentisate 1,2-dioxygenase: hgd (118291017).
4) 4-Maleylacetoacetate <=> 4-Fumarylacetoacetate (R03181, EC 5.2.1.2). Catalysed by maleylacetoacetate isomerase: gstz1 (118285873).
5) 4-Fumarylacetoacetate <=> Acetoacetate + Fumarate. Acetoacetate + Fumarate <=> 4-Fumarylacetoacetate + H2O (R01364, EC 3.7.1.2). Catalysed by fumarylacetoacetase: fah (118302407).

## Tetrahydrobiopterin biosynthesis, GTP => BH4 (module M00842, complete in this genome)
1) GTP <=> Formamidopyrimidine nucleoside triphosphate. GTP + H2O <=> Formamidopyrimidine nucleoside triphosphate (R00428, EC 3.5.4.16). Catalysed by GTP cyclohydrolase IA: gch2 (118287750), gch1 (118302852), 118318230, 118318231.
2) Formamidopyrimidine nucleoside triphosphate <=> 2,5-Diaminopyrimidine nucleoside triphosphate. Formamidopyrimidine nucleoside triphosphate + H2O <=> 2,5-Diaminopyrimidine nucleoside triphosphate + Formate (R05046, EC 3.5.4.16). Catalysed by GTP cyclohydrolase IA: gch2, gch1, 118318230, 118318231.
3) 2,5-Diaminopyrimidine nucleoside triphosphate <=> 2,5-Diamino-6-(5'-triphosphoryl-3',4'-trihydroxy-2'-oxopentyl)-amino-4-oxopyrimidine (R05048, EC 3.5.4.16). Catalysed by GTP cyclohydrolase IA: gch2, gch1, 118318230, 118318231.
4) 2,5-Diamino-6-(5'-triphosphoryl-3',4'-trihydroxy-2'-oxopentyl)-amino-4-oxopyrimidine <=> 7,8-Dihydroneopterin 3'-triphosphate. 7,8-Dihydroneopterin 3'-triphosphate + H2O <=> 2,5-Diamino-6-(5'-triphosphoryl-3',4'-trihydroxy-2'-oxopentyl)-amino-4-oxopyrimidine (R04639, EC 3.5.4.16). Catalysed by GTP cyclohydrolase IA: gch2, gch1, 118318230, 118318231.
5) 7,8-Dihydroneopterin 3'-triphosphate <=> 6-Pyruvoyltetrahydropterin. 7,8-Dihydroneopterin 3'-triphosphate <=> 6-Pyruvoyltetrahydropterin + Triphosphate (R04286, EC 4.2.3.12). Catalysed by 6-pyruvoyltetrahydropterin/6-carboxytetrahydropterin synthase: pts (118287839).
6) 6-Pyruvoyltetrahydropterin <=> Tetrahydrobiopterin. Tetrahydrobiopterin + 2 NADP+ <=> 6-Pyruvoyltetrahydropterin + 2 NADPH + 2 H+ (R08208, EC 1.1.1.153). Catalysed by sepiapterin reductase: spra (118284507), sprb (118314361).

## Pyrimidine deoxyribonucleotide biosynthesis, UDP => dTTP (module M00938, complete in this genome)
1) UDP <=> dUDP. Reaction R02018 (118294455, 118300560, 118289988, 118289989, rrm2b), as in step 7 of module M00053.
2) dUDP <=> dUTP. Reaction R02331 (118287402, nme3, nme4, 118289189, nme6, nme7, ak9), as in step 8 of module M00053.
3) dUTP <=> dUMP. dUTP + H2O <=> dUMP + Diphosphate (R02100, EC 3.6.1.23). Catalysed by dUTP diphosphatase: dut (118302330).
4) dUMP <=> dTMP. dUMP + 5,10-Methylenetetrahydrofolate <=> Dihydrofolate + dTMP (R02101, EC 2.1.1.45). Catalysed by thymidylate synthase: tyms (118287772).
5) dTMP <=> dTDP. ATP + dTMP <=> ADP + dTDP (R02094, EC 2.7.4.9). Catalysed by dTMP kinase: dtymk (118318666).
6) dTDP <=> dTTP. ATP + dTDP <=> ADP + dTTP (R02093, EC 2.7.4.6). Catalysed by nucleoside-diphosphate kinase: 118287402, nme3, nme4, 118289189, nme6, nme7; adenylate/nucleoside-diphosphate kinase: ak9.

## C19-Steroid hormone biosynthesis, pregnenolone => testosterone => dihydrotestosterone (module M00976, complete in this genome)
1) Pregnenolone <=> 17alpha-Hydroxypregnenolone. Reaction R03783 (cyp17a1, 118320091), as in step 1 of module M00110.
2) 17alpha-Hydroxypregnenolone <=> Dehydroepiandrosterone. Reaction R08517 (cyp17a1, 118320091), as in step 2 of module M00110.
3) Dehydroepiandrosterone <=> Androstenedione. Reaction R01837 (hsd3b1), as in step 3 of module M00110.
4) Androstenedione <=> Testosterone. Testosterone + NAD+ <=> Androstenedione + NADH + H+ (R01836, EC 1.1.1.239). Catalysed by 17beta-estradiol 17-dehydrogenase / 3alpha(17beta)-hydroxysteroid dehydrogenase (NAD+): hsd17b2 (118314758); 17beta-estradiol 17-dehydrogenase / 3alpha(17beta)-hydroxysteroid dehydrogenase (NAD+) / 3-oxoacyl-[acyl-carrier protein] reductase alpha subunit: hsd17b8 (118292343). Alternatively: Testosterone + NADP+ <=> Androstenedione + NADPH + H+ (R01838, EC 1.1.1.64). Catalysed by testosterone 17beta-dehydrogenase (NADP+): hsd17b3 (118313405).
5) Testosterone <=> Dihydrotestosterone. Dihydrotestosterone + NADP+ <=> Testosterone + NADPH + H+ (R02497, EC 1.3.1.22). Catalysed by 3-oxo-5-alpha-steroid 4-dehydrogenase 1: srd5a1 (118310978); 3-oxo-5-alpha-steroid 4-dehydrogenase 2: srd5a2a (118312175); 3-oxo-5-alpha-steroid 4-dehydrogenase 3 / polyprenol reductase: srd5a3 (118318277).

## C21-Steroid hormone biosynthesis, progesterone => cortisol/cortisone (module M00109, complete in this genome)
1) Progesterone <=> 17alpha-Hydroxyprogesterone. Progesterone + [Reduced NADPH---hemoprotein reductase] + Oxygen <=> 17alpha-Hydroxyprogesterone + [Oxidized NADPH---hemoprotein reductase] + H2O (R02211, EC 1.14.14.19). Catalysed by steroid 17alpha-monooxygenase / 17alpha-hydroxyprogesterone deacetylase: cyp17a1, 118320091.
2) 17alpha-Hydroxyprogesterone <=> 11-Deoxycortisol. 17alpha-Hydroxyprogesterone + [Reduced NADPH---hemoprotein reductase] + Oxygen <=> 11-Deoxycortisol + [Oxidized NADPH---hemoprotein reductase] + H2O (R03326, EC 1.14.14.16). Catalysed by steroid 21-monooxygenase: cyp21a2 (118316510).
3) 11-Deoxycortisol <=> Cortisol. 11-Deoxycortisol + 2 Reduced ferredoxin + Oxygen + 2 H+ <=> Cortisol + 2 Oxidized ferredoxin + H2O (R02843, EC 1.14.15.4). Catalysed by steroid 11beta-monooxygenase: 118299793.
4) Cortisol <=> Cortisone. Cortisol + NAD+ <=> Cortisone + NADH + H+ (R02834, EC 1.1.1.-). Catalysed by corticosteroid 11-beta-dehydrogenase isozyme 2: hsd11b2 (118301988). Alternatively: Cortisol + NADP+ <=> Cortisone + NADPH + H+ (R02836, EC 1.1.1.146). Catalysed by corticosteroid 11-beta-dehydrogenase isozyme 1: hsd11b1la (118318668).

## Urea cycle (module M00029, complete in this genome)
1) Ammonia <=> Carbamoyl phosphate. 2 ATP + Ammonia + CO2 + H2O <=> 2 ADP + Orthophosphate + Carbamoyl phosphate (R00149, EC 6.3.4.16). Catalysed by carbamoyl-phosphate synthase (ammonia): cps1 (118282879).
